One subsystem of S75_minglc_871_04-11-2021 (andreas-wagner-uzh/community-assembly-2022), a genome-scale metabolic model of an organism or community that the file does not name: 4 reactions.
The model file names no subsystems; reactions are grouped by the subsystem or pathway that their identifiers have in BiGG, VMH, KEGG or MetaCyc, so a group may be only a fragment of its pathway.

reaction | equation | compartment | EC | gene rule | PMID
zeaxanthin,NADH:oxygen oxidoreductase | NADH + O2 + H+ + Zeaxanthin => H2O + NAD + Antheraxanthin | cytosol | - | - | -
zeaxanthin,NAD(P)H:oxygen oxidoreductase | NADPH + O2 + H+ + Antheraxanthin => H2O + NADP + Violaxanthin | cytosol | - | - | -
violaxanthin:ascorbate oxidoreductase | L-Ascorbate + Violaxanthin => H2O + Dehydroascorbate + Antheraxanthin | cytosol | - | - | -
rxn11574 | gamma-Carotene => beta-Carotene | cytosol | - | - | -

Subsystem: Carotenoid biosynthesis